Plant polysaccharide degradation in Lactococcus garvieae I113
Subsystem of AGORA2 Lactococcus garvieae I113, a genome-scale metabolic model of Lactococcus garvieae I113, version 2.01. It holds 4 reactions and 10 genes.
Reactions are grouped by the subsystem they have in other AGORA2 strains.

reaction | equation | compartment | EC | gene rule | PMID
ABGAFT: UDP-apiose:apigenin 7-O-beta-D-glucoside 2-O-beta-D-apiofuranosyltransferase | Apigenin 7-O-beta-D-glucoside + UDP-apiose ⇌ Apigenin 7-O-[beta-D-apiosyl-(1->2)-beta-D-glucoside] + H+ + UDP | cytoplasm | - | C267_RS0108650 | -
ARABPT: ATP:L-arabinose 1-phosphotransferase | L-arabinose + ATP ⇌ ADP + beta-L-Arabinose 1-phosphate | cytoplasm | - | WP_017370318.1 or C267_RS0110560 | -
DGNTH: Digalacturonate hydrolase | Digalacturonate + H2O ⇌ 2 D-Galacturonate | cytoplasm | - | C267_RS0104205 or WP_017369185.1 | -
SUCR: sucrose hydrolyzing enzyme | H2O + Sucrose → D-Fructose + D-glucose | cytoplasm | 3.2.1.26 | WP_017368936.1 or C267_RS0105035 or WP_017369333.1 or WP_017369579.1 or C267_RS0106395 | -